Selenocompound metabolism in Acetobacter pasteurianus IFO 3283-03
Subsystem of Path2Models BMID000000141251, a genome-scale metabolic model of Acetobacter pasteurianus IFO 3283-03. It holds 8 reactions and 9 genes.
The model assigns no subsystems; reactions are grouped by the KEGG pathway of their KEGG reaction, so a group may be only a fragment of its pathway. Arrows are two-way because the pipeline did not curate directions.

1. Hydrogen selenide:NADP+ oxidoreductase, EC 1.8.1.2, 1.8.1.9
   2 H(+) + 3 H2O + 3 NADP(+) + hydrogen selenide ⇌ 5 H(+) + selenous acid + 3 NADPH  (intracellular)
   Genes: APA03_06240 or APA03_16900

2. L-selenocysteine selenide-lyase (L-alanine-forming), EC 4.4.1.16
   H(+) + L-alanine zwitterion + an oxidized electron acceptor + hydrogen selenide ⇌ AH2 + L-selenocysteine zwitterion  (intracellular)
   Genes: APA03_16590

3. ATP:selenate adenylyltransferase, EC 2.7.7.4
   2 H(+) + selenic acid + ATP ⇌ 2 H(+) + diphosphate(3-) + adenosine 5'-phosphoselenate  (intracellular)
   Genes: APA03_11620 or APA03_11630

4. Selenomethionine:tRNAMet ligase (AMP-forming), EC 6.1.1.10
   diphosphate(3-) + AMP + Sem-tRNA(Met) ⇌ L-selenomethionine + ATP + tRNA(Met)  (intracellular)
   Genes: APA03_11470

5. 5-methyltetrahydropteroyltri-L-glutamate:L-selenohomocysteine Se-methyltransferase, EC 2.1.1.13, 2.1.1.14
   5 H(+) + L-selenomethionine + tetrahydropteroyltri-L-glutamate(4-) ⇌ 5 H(+) + selenohomocysteine + 5-methyltetrahydropteroyltri-L-glutamate(4-)  (intracellular)
   Genes: APA03_24490 or APA03_42270

6. Selenocystathionine L-homocysteine-lyase (deaminating), EC 4.4.1.8
   2 H(+) + NH4(+) + pyruvate + selenohomocysteine ⇌ 2 H(+) + L-selenocystathionine + H2O  (intracellular)
   Genes: APA03_11930

7. Se-methyl-L-selenocysteine methaneselenol-lyase (deaminating; pyruvate-forming), EC 4.4.1.16
   H2O + Se-methyl-L-selenocysteine zwitterion ⇌ NH4(+) + pyruvate + methylselenol  (intracellular)
   Genes: APA03_16590

8. methaneselenol:NADP+ oxidoreductase, EC 1.8.1.9
   2 H2O + 2 NADP(+) + methylselenol ⇌ 2 H(+) + Methylselenic acid + 2 NADPH  (intracellular)
   Genes: APA03_06240 or APA03_16900